Citrate cycle (TCA cycle) in Veillonella atypica
Subsystem of 39777.0 (lanl/friendlyNets), a genome-scale metabolic model of Veillonella atypica. It holds 4 reactions and 10 genes.
The model file names no subsystems; reactions are grouped by the subsystem or pathway that their identifiers have in BiGG, VMH, KEGG or MetaCyc, so a group may be only a fragment of its pathway.

1. Pyruvate:carbon-dioxide ligase (ADP-forming), EC 6.4.1.1
   ATP + Pyruvate + H2CO3 → ADP + Phosphate + Oxaloacetate + H+  (cytosol)
   Genes: WP_156931148.1 or O3598_RS04265

2. (S)-malate:NAD+ oxidoreductase, EC 1.1.1.299, 1.1.1.37
   L-Malate + NAD ⇌ NADH + Oxaloacetate + H+  (cytosol)
   Genes: O3598_RS07650

3. (S)-malate hydro-lyase (fumarate-forming), EC 4.2.1.2
   L-Malate ⇌ H2O + Fumarate  (cytosol)
   Genes: WP_156931743.1 or WP_005385442.1 or WP_156931474.1 or WP_156931476.1 or WP_009660830.1

4. 2-oxoglutarate:ferredoxin oxidoreductase (decarboxylating), EC 1.2.7.3
   CoA + 2-Oxoglutarate + 2 Oxidizedferredoxin → CO2 + H+ + Succinyl-CoA + 2 Reducedferredoxin  (cytosol)
   Genes: WP_156931656.1 or WP_156931656.1 or WP_105083559.1

Genes: WP_156931148.1, O3598_RS04265, O3598_RS07650, WP_156931743.1, WP_005385442.1, WP_156931474.1, WP_156931476.1, WP_009660830.1, WP_156931656.1, WP_105083559.1